AGORA 1.03 Escherichia hermannii NBRC 105704: Glycerophospholipid metabolism (part 1 of 2)
Organism: Escherichia hermannii NBRC 105704
190 reactions and 28 genes.

- 14-methyl-hexa-decanoyl-ACP + Coenzyme A <-> acyl carrier protein + fa12coa,Anteiso-C17:0 CoA Anteisoheptadecanoyl-CoA in the cytosol. 14-methyl-hexa-decanoyl-ACP[acyl-carrier-protein] transferase, encoded by g.24323.CDS.1523.
- 2-methylbutanoyl-CoA(4-) + acyl carrier protein <-> 2-methylbutanoyl-ACP,2-methylbutyryl-ACP + Coenzyme A in the cytosol. 2-methylbutanoyl-CoA[acyl-carrier-protein] transferase, encoded by g.24323.CDS.1523.
- 12-methyl-tetra-decanoyl-ACP + Coenzyme A <-> acyl carrier protein + fa4coa,Anteiso-C15:0 CoA Anteisopentadecanoyl-CoA in the cytosol. 12-methyl-tetra-decanoyl-ACP[acyl-carrier-protein] transferase, encoded by g.24323.CDS.1523.
- acyl carrier protein + isobutyryl-CoA(4-) <-> 2-methylpropionyl-ACP,isobutyryl-ACP + Coenzyme A in the cytosol. 2-methylpropionyl-CoA[acyl-carrier-protein] transferase, encoded by g.24323.CDS.1523.
- 14-methyl-pentadecanoyl-ACP + Coenzyme A <-> acyl carrier protein + fa6coa,Iso-C16:0 CoA Isohexadecanoyl-CoA in the cytosol. 14-methyl-pentadecanoyl-ACP[acyl-carrier-protein] transferase, encoded by g.24323.CDS.1523.
- 15-methyl-hexa-decanoyl-ACP + Coenzyme A <-> acyl carrier protein + fa11coa, Iso-C17:0 CoA Isoheptadecanoyl-CoA in the cytosol. 15-methyl-hexa-decanoyl-ACP[acyl-carrier-protein] transferase, encoded by g.24323.CDS.1523.
- 13-methyl-tetra-decanoyl-ACP + Coenzyme A <-> acyl carrier protein + fa3coa,Iso-C15:0 CoA Isopentadecanoyl-CoA in the cytosol. 13-methyl-tetra-decanoyl-ACP[acyl-carrier-protein] transferase, encoded by g.24323.CDS.1523.
- 12-methyl-tridecanoyl-ACP + Coenzyme A <-> acyl carrier protein + fa1coa,Iso-C14:0 CoA Isotetradecanoyl-CoA in the cytosol. 12-methyl-tridecanoyl-ACP[acyl-carrier-protein] transferase, encoded by g.24323.CDS.1523.
- acyl carrier protein + Isovaleryl-CoA <-> 3-methylbutanoyl-ACP,isovaleryl-ACP + Coenzyme A in the cytosol. 3-methylbutanoyl-CoA[acyl-carrier-protein] transferase, encoded by g.24323.CDS.1523.
- Coenzyme A + Palmitoyl-ACP (n-C16:0ACP) <-> acyl carrier protein + Palmitoyl-CoA (n-C16:0CoA) in the cytosol. hexadecanoyl-ACP[acyl-carrier-protein] transferase, encoded by g.24323.CDS.1523.
- Coenzyme A + Octadecanoyl-ACP (n-C18:0ACP) <-> acyl carrier protein + Stearoyl-CoA (n-C18:0CoA) in the cytosol. stearyl-ACP[acyl-carrier-protein] transferase, encoded by g.24323.CDS.1523.
- Coenzyme A + Myristoyl-ACP (n-C14:0ACP) <-> acyl carrier protein + Tetradecanoyl-CoA (n-C14:0CoA) in the cytosol. tetradecanoyl-ACP[acyl-carrier-protein] transferase, encoded by g.24323.CDS.1523.
- 1-tetradecanoyl-sn-glycerol 3-phosphate + Tetradecanoyl-CoA (n-C14:0CoA) -> Coenzyme A + 1,2-ditetradecanoyl-sn-glycerol 3-phosphate in the cytosol. myristoyl-1-acylglycerol-3-phosphate O-acyltransferase, encoded by g.24323.CDS.1812 or g.24323.CDS.3748.
- CTP + proton + 1,2-ditetradecanoyl-sn-glycerol 3-phosphate -> CDP-1,2-ditetradecanoylglycerol + Diphosphate in the cytosol. CDP-diacylglycerol synthetase (n-C14:0) (EC 2.7.7.41), encoded by g.24323.CDS.1131 or g.24323.CDS.2847.
- CDP-1,2-ditetradecanoylglycerol + Water -> CMP + 2 proton + 1,2-ditetradecanoyl-sn-glycerol 3-phosphate in the cytosol. CDP-Diacylglycerol pyrophostatase (n-C14:0) (EC 3.6.1.26), encoded by g.24323.CDS.2069.
- CDP-1,2-ditetradecanoylglycerol + Glycerol 3-phosphate -> CMP + proton + Phosphatidylglycerophosphate (ditetradecanoyl, n-C14:0) in the cytosol. Phosphatidylglycerol synthase (n-C14:0), encoded by g.24323.CDS.1587 or g.24323.CDS.1530.
- Water + Phosphatidylglycerophosphate (ditetradecanoyl, n-C14:0) -> Phosphatidylglycerol (ditetradecanoyl, n-C14:0) + hydrogenphosphate in the cytosol. phosphatidylglycerol phosphate phosphatase (n-C14:0), encoded by g.24323.CDS.3715.
- 2 Phosphatidylglycerol (ditetradecanoyl, n-C14:0) <-> cardiolipin (tetratetradecanoyl, n-C14:0) + Glycerol in the cytosol. myristoyl-cardiolipin synthase, encoded by g.24323.CDS.1670 or g.24323.CDS.3504.
- 2 Phosphatidylglycerol (dihexadecanoyl, n-C16:0) <-> cardiolipin (tetrahexadecanoyl, n-C16:0) + Glycerol in the cytosol. palmitoyl-cardiolipin synthase, encoded by g.24323.CDS.1670 or g.24323.CDS.3504.
- 2 Phosphatidylglycerol (dioctadecanoyl, n-C18:0) <-> cardiolipin (tetraoctadecanoyl, n-C18:0) + Glycerol in the cytosol. stearoyl-cardiolipin synthase, encoded by g.24323.CDS.3504 or g.24323.CDS.1670.
- 2 Phosphatidylglycerol (12-methyl-tetradecanoyl, anteiso-C15) <-> cardiolipin (12-methyl-tetradecanoyl, anteiso-C15) + Glycerol in the cytosol. anteisopentadecanoyl-cardiolipin synthase, encoded by g.24323.CDS.3504 or g.24323.CDS.1670.
- 2 Phosphatidylglycerol (14-methyl-hexadecanoyl, anteiso-C17) <-> cardiolipin (14-methyl-hexadecanoyl, anteiso-C17) + Glycerol in the cytosol. anteisoheptadecanoyl-cardiolipin synthase, encoded by g.24323.CDS.3504 or g.24323.CDS.1670.
- 2 Phosphatidylglycerol (12-methyltridecanoyl, iso-C14) <-> cardiolipin (12-methyl-tridecanoyl, iso-C14) + Glycerol in the cytosol. isotetradecanoyl-cardiolipin synthase, encoded by g.24323.CDS.1670 or g.24323.CDS.3504.
- 2 Phosphatidylglycerol (13-methyltetradecanoyl, iso-C15) <-> cardiolipin (13-methyl-tetradecanoyl, iso-C15) + Glycerol in the cytosol. isopentadecanoyl-cardiolipin synthase, encoded by g.24323.CDS.3504 or g.24323.CDS.1670.
- 2 Phosphatidylglycerol (14-methylpentadecanoyl, iso-C16) <-> cardiolipin (14-methyl-pentadecanoyl, iso-C16) + Glycerol in the cytosol. isohexadecanoyl-cardiolipin synthase, encoded by g.24323.CDS.1670 or g.24323.CDS.3504.
- 2 Phosphatidylglycerol (15-methyl-hexadecanoyl, iso-C17) <-> cardiolipin (15-methyl-hexadecanoyl, iso-C17) + Glycerol in the cytosol. isoheptadecanoyl-cardiolipin synthase, encoded by g.24323.CDS.3504 or g.24323.CDS.1670.
- Glycerol + Nicotinamide adenine dinucleotide -> glycerone + proton + Nicotinamide adenine dinucleotide - reduced in the cytosol. Glycerol dehydrogenase (EC 1.1.1.6), encoded by g.24323.CDS.2536 or g.24323.CDS.2536.
- ATP + glycerone -> ADP + Dihydroxyacetone phosphate + proton in the cytosol. dihydroxyacetone kinase (EC 2.7.1.29), encoded by g.24323.CDS.150 or g.24323.CDS.3935.
- Glycerol 3-phosphate + Nicotinamide adenine dinucleotide <-> Dihydroxyacetone phosphate + proton + Nicotinamide adenine dinucleotide - reduced in the cytosol. Glycerol-3-Phosphate Dehydrogenase (NAD) (EC 1.1.1.8, 1.1.1.94), encoded by g.24323.CDS.2152 or g.24323.CDS.2152.
- Glycerol 3-phosphate + Nicotinamide adenine dinucleotide phosphate <-> Dihydroxyacetone phosphate + proton + Nicotinamide adenine dinucleotide phosphate - reduced in the cytosol. glycerol-3-phosphate dehydrogenase (NADP) (EC 1.1.1.94), encoded by g.24323.CDS.2152 or g.24323.CDS.2152.
- ATP + Glycerol -> ADP + Glycerol 3-phosphate + proton in the cytosol. Glycerol Kinase (EC 2.7.1.30), encoded by g.24323.CDS.2401.
- Dodecanoyl-ACP (n-C12:0ACP) + Glycerol 3-phosphate -> 1-acyl-sn-glycerol 3-phosphate(2-) + acyl carrier protein in the cytosol. glycerol-3-phosphate acyltransferase (C12:0) (EC 2.3.1.15), encoded by g.24323.CDS.3977 or (g.24323.CDS.3244 and g.24323.CDS.1336).
- 1-acyl-sn-glycerol 3-phosphate(2-) + Dodecanoyl-ACP (n-C12:0ACP) -> acyl carrier protein + 1,2-didodecanoyl-sn-glycerol 3-phosphate in the cytosol. 1-tetradecanoyl-sn-glycerol 3-phosphate O-acyltransferase (n-C12:0) (EC 2.3.1.51), encoded by g.24323.CDS.3748 or g.24323.CDS.1812.
- CTP + proton + 1,2-didodecanoyl-sn-glycerol 3-phosphate -> CDP-1,2-didodecanoylglycerol + Diphosphate in the cytosol. CDP-diacylglycerol synthetase (n-C12:0) (EC 2.7.7.41), encoded by g.24323.CDS.2847 or g.24323.CDS.1131.
- CDP-1,2-didodecanoylglycerol + Water -> CMP + 2 proton + 1,2-didodecanoyl-sn-glycerol 3-phosphate in the cytosol. CDP-Diacylglycerol pyrophostatase (n-C12:0) (EC 3.6.1.26), encoded by g.24323.CDS.2069.
- CDP-1,2-didodecanoylglycerol + Glycerol 3-phosphate -> CMP + proton + Phosphatidylglycerophosphate (didodecanoyl, n-C12:0) in the cytosol. Phosphatidylglycerol synthase (n-C12:0) (EC 2.7.8.5), encoded by g.24323.CDS.1530 or g.24323.CDS.1587.
- Water + Phosphatidylglycerophosphate (didodecanoyl, n-C12:0) -> Phosphatidylglycerol (didodecanoyl, n-C12:0) + hydrogenphosphate in the cytosol. phosphatidylglycerol phosphate phosphatase (n-C14:0) (EC 3.1.3.27), encoded by g.24323.CDS.3715.
- CDP-1,2-didodecanoylglycerol + L-serine -> CMP + proton + phosphatidylserine (didodecanoyl, n-C12:0) in the cytosol. Phosphatidylserine syntase (n-C12:0) (EC 2.7.8.8), encoded by g.24323.CDS.3467.
- proton + phosphatidylserine (didodecanoyl, n-C12:0) -> carbon dioxide + phosphatidylethanolamine (didodecanoyl, n-C12:0) in the cytosol. Phosphatidylserine decarboxylase (n-C12:0) (EC 4.1.1.65), encoded by g.24323.CDS.1181.
- 1-acyl-sn-glycerol 3-phosphate(2-) + Water -> laurate + Glycerol 3-phosphate + proton in the cytosol. Lysophospholipase L1 (2-acylglycerophosphotidate, n-C12:0), encoded by g.24323.CDS.3883.
- Glycerol 3-phosphate + Myristoyl-ACP (n-C14:0ACP) -> 1-tetradecanoyl-sn-glycerol 3-phosphate + acyl carrier protein in the cytosol. glycerol-3-phosphate acyltransferase (C14:0) (EC 2.3.1.15), encoded by g.24323.CDS.3977 or (g.24323.CDS.1336 and g.24323.CDS.3244).
- 1-tetradecanoyl-sn-glycerol 3-phosphate + Myristoyl-ACP (n-C14:0ACP) -> acyl carrier protein + 1,2-ditetradecanoyl-sn-glycerol 3-phosphate in the cytosol. 1-tetradecanoyl-sn-glycerol 3-phosphate O-acyltransferase (n-C14:0) (EC 2.3.1.51), encoded by g.24323.CDS.1812 or g.24323.CDS.3748.
- 1-tetradecanoyl-sn-glycerol 3-phosphate + Water -> Glycerol 3-phosphate + proton + tetradecanoate (n-C14:0) in the cytosol. Lysophospholipase L1 (2-acylglycerophosphotidate, n-C14:0), encoded by g.24323.CDS.3883.
- Glycerol 3-phosphate + cis-tetradec-7-enoyl-[acyl-carrier protein] (n-C14:1) -> 1-tetradec-7-enoyl-sn-glycerol 3-phosphate + acyl carrier protein in the cytosol. glycerol-3-phosphate acyltransferase (C14:1) (EC 2.3.1.15), encoded by g.24323.CDS.3977 or (g.24323.CDS.1336 and g.24323.CDS.3244).
- 1-tetradec-7-enoyl-sn-glycerol 3-phosphate + cis-tetradec-7-enoyl-[acyl-carrier protein] (n-C14:1) -> acyl carrier protein + 1,2-ditetradec-7-enoyl-sn-glycerol 3-phosphate in the cytosol. 1-tetradec-7-enoyl-sn-glycerol 3-phosphate O-acyltransferase (n-C14:1) (EC 2.3.1.51), encoded by g.24323.CDS.1812 or g.24323.CDS.3748.
- CTP + proton + 1,2-ditetradec-7-enoyl-sn-glycerol 3-phosphate -> CDP-1,2-ditetradec-7-enoylglycerol + Diphosphate in the cytosol. CDP-diacylglycerol synthetase (n-C14:1) (EC 2.7.7.41), encoded by g.24323.CDS.2847 or g.24323.CDS.1131.
- CDP-1,2-ditetradec-7-enoylglycerol + Water -> CMP + 2 proton + 1,2-ditetradec-7-enoyl-sn-glycerol 3-phosphate in the cytosol. CDP-Diacylglycerol pyrophostatase (n-C14:1) (EC 3.6.1.26), encoded by g.24323.CDS.2069.
- CDP-1,2-ditetradec-7-enoylglycerol + Glycerol 3-phosphate -> CMP + proton + Phosphatidylglycerophosphate (ditetradec-7-enoyl, n-C14:1) in the cytosol. Phosphatidylglycerol synthase (n-C14:1), encoded by g.24323.CDS.1530 or g.24323.CDS.1587.
- Water + Phosphatidylglycerophosphate (ditetradec-7-enoyl, n-C14:1) -> Phosphatidylglycerol (ditetradec-7-enoyl, n-C14:1) + hydrogenphosphate in the cytosol. phosphatidylglycerol phosphate phosphatase (n-C14:1), encoded by g.24323.CDS.3715.
- CDP-1,2-ditetradec-7-enoylglycerol + L-serine -> CMP + proton + phosphatidylserine (ditetradec-7-enoyl, n-C14:1) in the cytosol. Phosphatidylserine syntase (n-C14:1), encoded by g.24323.CDS.3467.
- proton + phosphatidylserine (ditetradec-7-enoyl, n-C14:1) -> carbon dioxide + phosphatidylethanolamine (ditetradec-7-enoyl, n-C14:1) in the cytosol. Phosphatidylserine decarboxylase (n-C14:1), encoded by g.24323.CDS.1181.
- 1-tetradec-7-enoyl-sn-glycerol 3-phosphate + Water -> Glycerol 3-phosphate + proton + tetradecenoate (n-C14:1) in the cytosol. Lysophospholipase L1 (2-acylglycerophosphotidate, n-C14:1), encoded by g.24323.CDS.3883.
- Glycerol 3-phosphate + Palmitoyl-ACP (n-C16:0ACP) -> 1-hexadecanoyl-sn-glycerol 3-phosphate + acyl carrier protein in the cytosol. glycerol-3-phosphate acyltransferase (C16:0) (EC 2.3.1.15), encoded by g.24323.CDS.3977 or (g.24323.CDS.1336 and g.24323.CDS.3244).
- 1-hexadecanoyl-sn-glycerol 3-phosphate + Palmitoyl-CoA (n-C16:0CoA) -> Coenzyme A + 1,2-dihexadecanoyl-sn-glycerol 3-phosphate in the cytosol. palmitoyl-1-acylglycerol-3-phosphate O-acyltransferase, encoded by g.24323.CDS.1812 or g.24323.CDS.3748.
- CTP + proton + 1,2-dihexadecanoyl-sn-glycerol 3-phosphate -> CDP-1,2-dihexadecanoylglycerol + Diphosphate in the cytosol. CDP-diacylglycerol synthetase (n-C16:0) (EC 2.7.7.41), encoded by g.24323.CDS.1131 or g.24323.CDS.2847.
- CDP-1,2-dihexadecanoylglycerol + Water -> CMP + 2 proton + 1,2-dihexadecanoyl-sn-glycerol 3-phosphate in the cytosol. CDP-Diacylglycerol pyrophostatase (n-C16:0) (EC 3.6.1.26), encoded by g.24323.CDS.2069.
- CDP-1,2-dihexadecanoylglycerol + Glycerol 3-phosphate -> CMP + proton + Phosphatidylglycerophosphate (dihexadecanoyl, n-C16:0) in the cytosol. Phosphatidylglycerol synthase (n-C16:0) (EC 2.7.8.5), encoded by g.24323.CDS.1587 or g.24323.CDS.1530.
- Water + Phosphatidylglycerophosphate (dihexadecanoyl, n-C16:0) -> Phosphatidylglycerol (dihexadecanoyl, n-C16:0) + hydrogenphosphate in the cytosol. phosphatidylglycerol phosphate phosphatase (n-C16:0) (EC 3.1.3.27), encoded by g.24323.CDS.3715.
- CDP-1,2-dihexadecanoylglycerol + L-serine -> CMP + proton + phosphatidylserine (dihexadecanoyl, n-C16:0) in the cytosol. Phosphatidylserine syntase (n-C16:0) (EC 2.7.8.8), encoded by g.24323.CDS.3467.
- proton + phosphatidylserine (dihexadecanoyl, n-C16:0) -> carbon dioxide + phosphatidylethanolamine (dihexadecanoyl, n-C16:0) in the cytosol. Phosphatidylserine decarboxylase (n-C16:0) (EC 4.1.1.65), encoded by g.24323.CDS.1181.
- 1-hexadecanoyl-sn-glycerol 3-phosphate + Palmitoyl-ACP (n-C16:0ACP) -> acyl carrier protein + 1,2-dihexadecanoyl-sn-glycerol 3-phosphate in the cytosol. 1-hexadecanoyl-sn-glycerol 3-phosphate O-acyltransferase (n-C16:0) (EC 2.3.1.51), encoded by g.24323.CDS.3748 or g.24323.CDS.1812.
- 1-hexadecanoyl-sn-glycerol 3-phosphate + Water -> Glycerol 3-phosphate + proton + Hexadecanoate (n-C16:0) in the cytosol. Lysophospholipase L1 (2-acylglycerophosphotidate, n-C16:0), encoded by g.24323.CDS.3883.
- Glycerol 3-phosphate + cis-hexadec-9-enoyl-[acyl-carrier protein] (n-C16:1) -> 1-hexadec-9-enoyl-sn-glycerol 3-phosphate + acyl carrier protein in the cytosol. glycerol-3-phosphate acyltransferase (C16:1) (EC 2.3.1.15), encoded by g.24323.CDS.3977 or (g.24323.CDS.1336 and g.24323.CDS.3244).
- 1-hexadec-9-enoyl-sn-glycerol 3-phosphate + cis-hexadec-9-enoyl-[acyl-carrier protein] (n-C16:1) -> acyl carrier protein + 1,2-dihexadec-9-enoyl-sn-glycerol 3-phosphate in the cytosol. 1-hexadec-7-enoyl-sn-glycerol 3-phosphate O-acyltransferase (n-C16:1) (EC 2.3.1.51), encoded by g.24323.CDS.3748 or g.24323.CDS.1812.
- CTP + proton + 1,2-dihexadec-9-enoyl-sn-glycerol 3-phosphate -> CDP-1,2-dihexadec-9-enoylglycerol + Diphosphate in the cytosol. CDP-diacylglycerol synthetase (n-C16:1) (EC 2.7.7.41), encoded by g.24323.CDS.1131 or g.24323.CDS.2847.
- CDP-1,2-dihexadec-9-enoylglycerol + Water -> CMP + 2 proton + 1,2-dihexadec-9-enoyl-sn-glycerol 3-phosphate in the cytosol. CDP-Diacylglycerol pyrophostatase (n-C16:1) (EC 3.6.1.26), encoded by g.24323.CDS.2069.
- CDP-1,2-dihexadec-9-enoylglycerol + Glycerol 3-phosphate -> CMP + proton + Phosphatidylglycerophosphate (dihexadec-9-enoyl, n-C16:1) in the cytosol. Phosphatidylglycerol synthase (n-C16:1) (EC 2.7.8.5), encoded by g.24323.CDS.1530 or g.24323.CDS.1587.
- Water + Phosphatidylglycerophosphate (dihexadec-9-enoyl, n-C16:1) -> Phosphatidylglycerol (dihexadec-9-enoyl, n-C16:1) + hydrogenphosphate in the cytosol. phosphatidylglycerol phosphate phosphatase (n-C16:1) (EC 3.1.3.27), encoded by g.24323.CDS.3715.
- CDP-1,2-dihexadec-9-enoylglycerol + L-serine -> CMP + proton + phosphatidylserine (dihexadec-9-enoyl, n-C16:1) in the cytosol. Phosphatidylserine syntase (n-C16:1) (EC 2.7.8.8), encoded by g.24323.CDS.3467.
- proton + phosphatidylserine (dihexadec-9-enoyl, n-C16:1) -> carbon dioxide + phosphatidylethanolamine (dihexadec-9enoyl, n-C16:1) in the cytosol. Phosphatidylserine decarboxylase (n-C16:1) (EC 4.1.1.65), encoded by g.24323.CDS.1181.
- 1-hexadec-9-enoyl-sn-glycerol 3-phosphate + Water -> Glycerol 3-phosphate + proton + Hexadecenoate (n-C16:1) in the cytosol. Lysophospholipase L1 (2-acylglycerophosphotidate, n-C16:1), encoded by g.24323.CDS.3883.
- Glycerol 3-phosphate + Octadecanoyl-ACP (n-C18:0ACP) -> 1-octadecanoyl-sn-glycerol 3-phosphate + acyl carrier protein in the cytosol. glycerol-3-phosphate acyltransferase (C18:0) (EC 2.3.1.15), encoded by g.24323.CDS.3977 or (g.24323.CDS.3244 and g.24323.CDS.1336).
- 1-octadecanoyl-sn-glycerol 3-phosphate + Stearoyl-CoA (n-C18:0CoA) -> Coenzyme A + 1,2-dioctadecanoyl-sn-glycerol 3-phosphate in the cytosol. stearoyl-1-acylglycerol-3-phosphate O-acyltransferase, encoded by g.24323.CDS.1812 or g.24323.CDS.3748.
- CTP + proton + 1,2-dioctadecanoyl-sn-glycerol 3-phosphate -> CDP-1,2-dioctadecanoylglycerol + Diphosphate in the cytosol. CDP-diacylglycerol synthetase (n-C18:0) (EC 2.7.7.41), encoded by g.24323.CDS.1131 or g.24323.CDS.2847.
- CDP-1,2-dioctadecanoylglycerol + Water -> CMP + 2 proton + 1,2-dioctadecanoyl-sn-glycerol 3-phosphate in the cytosol. CDP-Diacylglycerol pyrophostatase (n-C18:0) (EC 3.6.1.26), encoded by g.24323.CDS.2069.
- CDP-1,2-dioctadecanoylglycerol + Glycerol 3-phosphate -> CMP + proton + Phosphatidylglycerophosphate (dioctadecanoyl, n-C18:0) in the cytosol. Phosphatidylglycerol synthase (n-C18:0) (EC 2.7.8.5), encoded by g.24323.CDS.1530 or g.24323.CDS.1587.
- Water + Phosphatidylglycerophosphate (dioctadecanoyl, n-C18:0) -> Phosphatidylglycerol (dioctadecanoyl, n-C18:0) + hydrogenphosphate in the cytosol. phosphatidylglycerol phosphate phosphatase (n-C18:0) (EC 3.1.3.27), encoded by g.24323.CDS.3715.
- CDP-1,2-dioctadecanoylglycerol + L-serine -> CMP + proton + phosphatidylserine (dioctadecanoyl, n-C18:0) in the cytosol. Phosphatidylserine syntase (n-C18:0) (EC 2.7.8.8), encoded by g.24323.CDS.3467.
- proton + phosphatidylserine (dioctadecanoyl, n-C18:0) -> carbon dioxide + phosphatidylethanolamine (dioctadecanoyl, n-C18:0) in the cytosol. Phosphatidylserine decarboxylase (n-C18:0) (EC 4.1.1.65), encoded by g.24323.CDS.1181.
- 1-octadecanoyl-sn-glycerol 3-phosphate + Octadecanoyl-ACP (n-C18:0ACP) -> acyl carrier protein + 1,2-dioctadecanoyl-sn-glycerol 3-phosphate in the cytosol. 1-octadecanoyl-sn-glycerol 3-phosphate O-acyltransferase (n-C18:0) (EC 2.3.1.51), encoded by g.24323.CDS.3748 or g.24323.CDS.1812.
- 1-octadecanoyl-sn-glycerol 3-phosphate + Water -> Glycerol 3-phosphate + proton + octadecanoate (n-C18:0) in the cytosol. Lysophospholipase L1 (2-acylglycerophosphotidate, n-C18:0), encoded by g.24323.CDS.3883.
- Glycerol 3-phosphate + cis-octadec-11-enoyl-[acyl-carrier protein] (n-C18:1) -> 1-octadec-11-enoyl-sn-glycerol 3-phosphate + acyl carrier protein in the cytosol. glycerol-3-phosphate acyltransferase (C18:1) (EC 2.3.1.15), encoded by g.24323.CDS.3977 or (g.24323.CDS.3244 and g.24323.CDS.1336).
- 1-octadec-11-enoyl-sn-glycerol 3-phosphate + cis-octadec-11-enoyl-[acyl-carrier protein] (n-C18:1) -> acyl carrier protein + 1,2-dioctadec-11-enoyl-sn-glycerol 3-phosphate in the cytosol. 1-octadec-7-enoyl-sn-glycerol 3-phosphate O-acyltransferase (n-C18:1) (EC 2.3.1.51), encoded by g.24323.CDS.3748 or g.24323.CDS.1812.
- CTP + proton + 1,2-dioctadec-11-enoyl-sn-glycerol 3-phosphate -> CDP-1,2-dioctadec-11-enoylglycerol + Diphosphate in the cytosol. CDP-diacylglycerol synthetase (n-C18:1) (EC 2.7.7.41), encoded by g.24323.CDS.1131 or g.24323.CDS.2847.
- CDP-1,2-dioctadec-11-enoylglycerol + Water -> CMP + 2 proton + 1,2-dioctadec-11-enoyl-sn-glycerol 3-phosphate in the cytosol. CDP-Diacylglycerol pyrophostatase (n-C18:1) (EC 3.6.1.26), encoded by g.24323.CDS.2069.
- CDP-1,2-dioctadec-11-enoylglycerol + Glycerol 3-phosphate -> CMP + proton + Phosphatidylglycerophosphate (dioctadec-11-enoyl, n-C18:1) in the cytosol. Phosphatidylglycerol synthase (n-C18:1) (EC 2.7.8.5), encoded by g.24323.CDS.1530 or g.24323.CDS.1587.
- Water + Phosphatidylglycerophosphate (dioctadec-11-enoyl, n-C18:1) -> Phosphatidylglycerol (dioctadec-11-enoyl, n-C18:1) + hydrogenphosphate in the cytosol. phosphatidylglycerol phosphate phosphatase (n-C18:1) (EC 3.1.3.27), encoded by g.24323.CDS.3715.
- CDP-1,2-dioctadec-11-enoylglycerol + L-serine -> CMP + proton + phosphatidylserine (dioctadec-11-enoyl, n-C18:1) in the cytosol. Phosphatidylserine syntase (n-C18:1) (EC 2.7.8.8), encoded by g.24323.CDS.3467.
- proton + phosphatidylserine (dioctadec-11-enoyl, n-C18:1) -> carbon dioxide + phosphatidylethanolamine (dioctadec-11-enoyl, n-C18:1) in the cytosol. Phosphatidylserine decarboxylase (n-C18:1) (EC 4.1.1.65), encoded by g.24323.CDS.1181.
- 1-octadec-11-enoyl-sn-glycerol 3-phosphate + Water -> Glycerol 3-phosphate + proton + octadecenoate (n-C18:1) in the cytosol. Lysophospholipase L1 (2-acylglycerophosphotidate, n-C18:1), encoded by g.24323.CDS.3883.
- fa4coa,Anteiso-C15:0 CoA Anteisopentadecanoyl-CoA + Glycerol 3-phosphate + proton -> 1-anteisopentadecanoyl-sn-glycerol 3-phosphate (12-methyl-tetradecanoyl, anteiso-C15) + Coenzyme A in the cytosol. anteisopentadecanoyl-glycerol-3-phosphate O-acyltransferase, encoded by g.24323.CDS.3977 or (g.24323.CDS.1336 and g.24323.CDS.3244).
- 1-anteisopentadecanoyl-sn-glycerol 3-phosphate (12-methyl-tetradecanoyl, anteiso-C15) + fa4coa,Anteiso-C15:0 CoA Anteisopentadecanoyl-CoA -> Coenzyme A + proton + 1,2-dianteisopentadecanoyl-sn-glycerol 3-phosphate (12-methyl-tetradecanoyl, anteiso-C15) in the cytosol. anteisopentadecanoyl-1-acylglycerol-3-phosphate O-acyltransferase, encoded by g.24323.CDS.1812 or g.24323.CDS.3748.
- CTP + proton + 1,2-dianteisopentadecanoyl-sn-glycerol 3-phosphate (12-methyl-tetradecanoyl, anteiso-C15) -> CDP-1,2-dianteisopentadecanoylglycerol (12-methyl-tetradecanoyl, anteiso-C15) + Diphosphate in the cytosol. anteisopentadecanoyl-phosphatidate cytidylyltransferase, encoded by g.24323.CDS.2847 or g.24323.CDS.1131.
- CDP-1,2-dianteisopentadecanoylglycerol (12-methyl-tetradecanoyl, anteiso-C15) + Glycerol 3-phosphate -> CMP + proton + Phosphatidylglycerophosphate (12-methyl-tetradecanoyl, anteiso-C15) in the cytosol. anteisopentadecanoyl-CDPdiacylglycerolsn-glycerol-3-phosphate 3-phosphatidyltransferase, encoded by g.24323.CDS.1530 or g.24323.CDS.1587.
- Water + Phosphatidylglycerophosphate (12-methyl-tetradecanoyl, anteiso-C15) -> Phosphatidylglycerol (12-methyl-tetradecanoyl, anteiso-C15) + hydrogenphosphate in the cytosol. anteisopentadecanoyl-Phosphatidylglycerophosphate phosphohydrolase, encoded by g.24323.CDS.3715.
- CDP-1,2-dianteisopentadecanoylglycerol (12-methyl-tetradecanoyl, anteiso-C15) + L-serine -> CMP + proton + Phosphatidylserine (12-methyl-tetradecanoyl, anteiso-C15) in the cytosol. anteisopentadecanoyl-CDPdiacylglycerol-serine O-phosphatidyltransferase, encoded by g.24323.CDS.3467.
- proton + Phosphatidylserine (12-methyl-tetradecanoyl, anteiso-C15) -> carbon dioxide + Phosphatidylethanolamine (12-methyl-tetradecanoyl, anteiso-C15) in the cytosol. anteisopentadecanoyl-phosphatidylserine decarboxylase, encoded by g.24323.CDS.1181.
- fa12coa,Anteiso-C17:0 CoA Anteisoheptadecanoyl-CoA + Glycerol 3-phosphate -> 1-anteisoheptadecanoyl-sn-glycerol 3-phosphate (14-methyl-hexadecanoyl, anteiso-C17) + Coenzyme A in the cytosol. anteisoheptadecanoyl-glycerol-3-phosphate O-acyltransferase, encoded by g.24323.CDS.3977 or (g.24323.CDS.3244 and g.24323.CDS.1336).